iteration2_140601_ijo1366_reduced (dmccloskey/SBaaS): genome-scale metabolic model of Escherichia coli str. K-12 substr. MG1655
File iteration2_140601_ijo1366_reduced.xml in the GitHub repository dmccloskey/SBaaS.

The model has 1068 reactions, 2139 metabolites and 555 genes. Metabolites by compartment: cytoplasm 1046, extracellular 650, periplasm 443.

Subsystems (reactions, genes):
- Exchange and demand reactions: 356, 0
- Nucleotide Salvage Pathway: 165, 76
- Oxidative Phosphorylation: 59, 99
- Murein Recycling: 39, 29
- Arginine and Proline Metabolism: 38, 31
- Cofactor and Prosthetic Group Biosynthesis: 37, 15
- Glycolysis/Gluconeogenesis: 28, 31
- Tyrosine, Tryptophan, and Phenylalanine Metabolism: 25, 17
- Threonine and Lysine Metabolism: 23, 15
- Transport, Outer Membrane Porin: 22, 7
- Citric Acid Cycle: 21, 22
- Pentose Phosphate Pathway: 19, 15
- Transport, Inner Membrane: 18, 28
- Valine, Leucine, and Isoleucine Metabolism: 18, 10
- Pyruvate Metabolism: 16, 39
- Inorganic Ion Transport and Metabolism: 16, 23
- Murein Biosynthesis: 15, 10
- Cysteine Metabolism: 14, 25
- Glycine and Serine Metabolism: 14, 10
- Methionine Metabolism: 13, 11
- Cell Envelope Biosynthesis: 13, 3
- Purine and Pyrimidine Biosynthesis: 13, 5
- Alanine and Aspartate Metabolism: 12, 12
- Glycerophospholipid Metabolism: 12, 2
- Folate Metabolism: 11, 10
- Methylglyoxal Metabolism: 8, 5
- Anaplerotic Reactions: 8, 10
- Alternate Carbon Metabolism: 6, 11
- Glutamate Metabolism: 6, 11
- Reactions with no subsystem: 4, 0
- Glyoxylate Metabolism: 4, 4
- Lipopolysaccharide Biosynthesis / Recycling: 4, 0
- Membrane Lipid Metabolism: 3, 7
- Unassigned: 3, 5
- Histidine Metabolism: 3, 1
- Transport, Outer Membrane: 2, 5

Biomass reaction E. coli biomass objective function (iJO1366) - WT - with 53.95 GAM estimate: 0.000223 Heme O [cytoplasm] + 0.411184 L-Valine [cytoplasm] + 0.092056 L-Histidine [cytoplasm] + 0.282306 L-Isoleucine [cytoplasm] + 0.18569 potassium [cytoplasm] + 0.437778 L-Leucine [cytoplasm] + 3e-06 lipoate (protein bound) [cytoplasm] + 0.333448 L-Lysine [cytoplasm] + 2e-06 Biotin [cytoplasm] + 3.1e-05 Malonyl-CoA [cytoplasm] + 0.000223 Siroheme [cytoplasm] + 0.008253 magnesium [cytoplasm] + 0.000223 5,10-Methylenetetrahydrofolate [cytoplasm] + 0.000658 Mn2+ [cytoplasm] + 0.000223 Enterochelin [cytoplasm] + 7e-06 Molybdate [cytoplasm] + 0.004952 Calcium [cytoplasm] + 7e-06 molybdopterin cytosine dinucleotide [cytoplasm] + 7e-06 molybdopterin guanine dinucleotide [cytoplasm] + 0.000223 Menaquinol 8 [cytoplasm] + 0.001787 Nicotinamide adenine dinucleotide [cytoplasm] + 0.012379 Ammonium [cytoplasm] + 4.5e-05 Nicotinamide adenine dinucleotide - reduced [cytoplasm] + 0.004439 Phosphatidylglycerol (dihexadec-9-enoyl, n-C16:1) [cytoplasm] + 0.000112 Nicotinamide adenine dinucleotide phosphate [cytoplasm] + 0.000223 chorismate [cytoplasm] + 0.000335 Nicotinamide adenine dinucleotide phosphate - reduced [cytoplasm] + 0.000223 5-Methyltetrahydrofolate [cytoplasm] + 0.000307 nickel [cytoplasm] + 0.012366 phosphatidylethanolamine (dihexadecanoyl, n-C16:0) [cytoplasm] + 0.009618 phosphatidylethanolamine (dihexadec-9enoyl, n-C16:1) [cytoplasm] + 0.006388 Fe2+ [cytoplasm] + 0.004957 phosphatidylethanolamine (dioctadec-11-enoyl, n-C18:1) [cytoplasm] + 0.004952 Chloride [cytoplasm] + 0.005707 Phosphatidylglycerol (dihexadecanoyl, n-C16:0) [cytoplasm] + 0.000279 Acetyl-CoA [cytoplasm] + 0.002288 Phosphatidylglycerol (dioctadec-11-enoyl, n-C18:1) [cytoplasm] + 0.000223 2-Demethylmenaquinol 8 [cytoplasm] + 0.180021 L-Phenylalanine [cytoplasm] + 0.133993 L-Tyrosine [cytoplasm] + 0.000223 Protoheme [cytoplasm] + 0.007428 Fe3+ [cytoplasm] + 0.214798 L-Proline [cytoplasm] + 0.00118 cardiolipin (tetraoctadec-11-enoyl, n-C18:1) [periplasm] + 0.03327 Putrescine [cytoplasm] + 0.000223 Pyridoxal 5'-phosphate [cytoplasm] + 0.000223 Ubiquinol-8 [cytoplasm] + 0.000223 10-Formyltetrahydrofolate [cytoplasm] + 0.000223 Riboflavin [cytoplasm] + 0.004126 Sulfate [cytoplasm] + 0.209684 L-Serine [cytoplasm] + 0.255712 L-Glutamine [cytoplasm] + 2.5e-05 [2Fe-2S] iron-sulfur cluster [cytoplasm] + 2.4e-05 Co2+ [cytoplasm] + 0.000248 [4Fe-4S] iron-sulfur cluster [cytoplasm] + 0.499149 L-Alanine [cytoplasm] + 0.006744 Spermidine [cytoplasm] + 9.8e-05 Succinyl-CoA [cytoplasm] + 0.000223 5,6,7,8-Tetrahydrofolate [cytoplasm] + 0.000223 Thiamine diphosphate [cytoplasm] + 0.255712 L-Glutamate [cytoplasm] + 0.000223 S-Adenosyl-L-methionine [cytoplasm] + 0.129799 CTP [cytoplasm] + 0.28742 L-Arginine [cytoplasm] + 0.246506 L-Threonine [cytoplasm] + 0.234232 L-Asparagine [cytoplasm] + 5.5e-05 Undecaprenyl diphosphate [cytoplasm] + 54.12 ATP [cytoplasm] + 0.000116 bis-molybdopterin guanine dinucleotide [cytoplasm] + 0.595297 Glycine [cytoplasm] + 0.000324 Zinc [cytoplasm] + 0.005381 two linked disacharide tetrapeptide murein units (uncrosslinked, middle of chain) [periplasm] + 0.000223 Flavin adenine dinucleotide oxidized [cytoplasm] + 0.008151 core oligosaccharide lipid A [extracellular] + 0.055234 L-Tryptophan [cytoplasm] + 0.002944 cardiolipin (tetrahexadecanoyl, n-C16:0) [periplasm] + 0.00229 cardiolipin (tetrahexadec-9-enoyl, n-C16:1) [periplasm] + 0.000168 Coenzyme A [cytoplasm] + 0.001345 two linked disacharide tripeptide murein units (uncrosslinked, middle of chain) [periplasm] + 0.000605 two disacharide linked murein units, tripeptide crosslinked tetrapeptide (A2pm->D-ala) (middle of chain) [periplasm] + 0.088988 L-Cysteine [cytoplasm] + 0.000674 Cu2+ [cytoplasm] + 0.149336 L-Methionine [cytoplasm] + 0.005448 two disacharide linked murein units, tetrapeptide corsslinked tetrapeptide (A2pm->D-ala) (middle of chain) [periplasm] + 0.024805 dATP [cytoplasm] + 0.012747 phosphatidylethanolamine (dioctadec-11-enoyl, n-C18:1) [periplasm] + 0.025612 dCTP [cytoplasm] + 0.000673 three disacharide linked murein units (tetrapeptide crosslinked tetrapeptide (A2pm->D-ala) & tetrapeptide corsslinked tetrapeptide (A2pm->D-ala)) (middle of chain) [periplasm] + 0.025612 dGTP [cytoplasm] + 0.024732 phosphatidylethanolamine (dihexadec-9enoyl, n-C16:1) [periplasm] + 0.024805 dTTP [cytoplasm] + 0.031798 phosphatidylethanolamine (dihexadecanoyl, n-C16:0) [periplasm] + 0.004892 Phosphatidylglycerol (dihexadecanoyl, n-C16:0) [periplasm] + 0.234232 L-Aspartate [cytoplasm] + 0.003805 Phosphatidylglycerol (dihexadec-9-enoyl, n-C16:1) [periplasm] + 0.001961 Phosphatidylglycerol (dioctadec-11-enoyl, n-C18:1) [periplasm] + 0.000223 Adenosylcobalamin [cytoplasm] + 0.140101 UTP [cytoplasm] + 0.154187 Glycogen [cytoplasm] + 0.000223 Reduced glutathione [cytoplasm] + 0.209121 GTP [cytoplasm] + 48.7529 H2O [cytoplasm] => 53.95 ADP [cytoplasm] + 53.95 H+ [cytoplasm] + 53.9459 Phosphate [cytoplasm] + 0.749831 Diphosphate [cytoplasm]

Biomass reaction E. coli biomass objective function (iJO1366) - core - with 53.95 GAM estimate: 0.423162 L-Valine [cytoplasm] + 0.094738 L-Histidine [cytoplasm] + 0.290529 L-Isoleucine [cytoplasm] + 0.195193 potassium [cytoplasm] + 0.450531 L-Leucine [cytoplasm] + 0.343161 L-Lysine [cytoplasm] + 0.000341 Zinc [cytoplasm] + 0.000223 Siroheme [cytoplasm] + 0.008675 magnesium [cytoplasm] + 0.000223 5,10-Methylenetetrahydrofolate [cytoplasm] + 0.000691 Mn2+ [cytoplasm] + 7e-06 Molybdate [cytoplasm] + 0.004338 Sulfate [cytoplasm] + 0.215792 L-Serine [cytoplasm] + 0.001831 Nicotinamide adenine dinucleotide [cytoplasm] + 0.000447 Nicotinamide adenine dinucleotide phosphate [cytoplasm] + 0.013013 Ammonium [cytoplasm] + 0.000323 nickel [cytoplasm] + 0.017868 phosphatidylethanolamine (dihexadecanoyl, n-C16:0) [cytoplasm] + 0.054154 phosphatidylethanolamine (dihexadec-9enoyl, n-C16:1) [cytoplasm] + 0.137896 L-Tyrosine [cytoplasm] + 0.185265 L-Phenylalanine [cytoplasm] + 0.000223 Protoheme [cytoplasm] + 0.221055 L-Proline [cytoplasm] + 0.000223 Pyridoxal 5'-phosphate [cytoplasm] + 0.000223 Riboflavin [cytoplasm] + 2.6e-05 [2Fe-2S] iron-sulfur cluster [cytoplasm] + 0.00026 [4Fe-4S] iron-sulfur cluster [cytoplasm] + 0.000223 Thiamine diphosphate [cytoplasm] + 0.000223 5,6,7,8-Tetrahydrofolate [cytoplasm] + 0.513689 L-Alanine [cytoplasm] + 0.000223 S-Adenosyl-L-methionine [cytoplasm] + 0.295792 L-Arginine [cytoplasm] + 0.253687 L-Threonine [cytoplasm] + 0.241055 L-Asparagine [cytoplasm] + 0.241055 L-Aspartate [cytoplasm] + 54.1248 ATP [cytoplasm] + 0.000122 bis-molybdopterin guanine dinucleotide [cytoplasm] + 2e-06 Biotin [cytoplasm] + 0.005205 Calcium [cytoplasm] + 0.056843 L-Tryptophan [cytoplasm] + 0.005205 Chloride [cytoplasm] + 0.000576 Coenzyme A [cytoplasm] + 2.5e-05 Co2+ [cytoplasm] + 0.133508 CTP [cytoplasm] + 0.000709 Cu2+ [cytoplasm] + 0.153686 L-Methionine [cytoplasm] + 0.09158 L-Cysteine [cytoplasm] + 0.045946 phosphatidylethanolamine (dihexadecanoyl, n-C16:0) [periplasm] + 0.027017 dCTP [cytoplasm] + 0.027017 dGTP [cytoplasm] + 0.02106 phosphatidylethanolamine (dihexadec-9enoyl, n-C16:1) [periplasm] + 0.026166 dTTP [cytoplasm] + 0.026166 dATP [cytoplasm] + 0.019456 KDO(2)-lipid IV(A) [extracellular] + 5.5e-05 Undecaprenyl diphosphate [cytoplasm] + 0.013894 two disacharide linked murein units, pentapeptide crosslinked tetrapeptide (A2pm->D-ala) (middle of chain) [periplasm] + 0.000223 Flavin adenine dinucleotide oxidized [cytoplasm] + 0.000223 10-Formyltetrahydrofolate [cytoplasm] + 0.006715 Fe2+ [cytoplasm] + 0.007808 Fe3+ [cytoplasm] + 0.26316 L-Glutamine [cytoplasm] + 0.26316 L-Glutamate [cytoplasm] + 0.612638 Glycine [cytoplasm] + 0.144104 UTP [cytoplasm] + 48.6015 H2O [cytoplasm] + 0.215096 GTP [cytoplasm] + 0.000223 2-Octaprenyl-6-hydroxyphenol [cytoplasm] => 53.95 ADP [cytoplasm] + 53.95 H+ [cytoplasm] + 53.9457 Phosphate [cytoplasm] + 0.773903 Diphosphate [cytoplasm]